BiGG (Jingyi-Cai/OptME): Vitamin B12 and protoheme metabolism
Organism: an organism or community that the file does not name
20 reactions.
The model file names no subsystems; reactions are grouped by the subsystem or pathway that their identifiers have in BiGG, VMH, KEGG or MetaCyc, so a group may be only a fragment of its pathway.

reaction | equation | compartment | EC | gene rule | PMID
GDOCBIK | Adenosyl cobinamide + GTP ⇌ Adenosyl cobinamide phosphate + GDP + H+ | cytosol | - | - | -
CNOR | Cobalt-precorrin 6 + H+ + NADH → Cobalt-dihydro-precorrin 6 + NAD+ | cytosol | - | - | -
CP7MT | S-Adenosyl-L-methionine + Cobalt-dihydro-precorrin 6 + 7 H+ → S-Adenosyl-L-homocysteine + Cobalt-precorrin-7 + CO2 | cytosol | - | - | -
AP7MT | S-Adenosyl-L-methionine + Cobalt-precorrin-7 → S-Adenosyl-L-homocysteine + Cobalt-precorrin-8x + H+ | cytosol | - | - | -
CPC8MM_2 | Cobalt-precorrin-8x → Cobyrinate + 7 H+ | cytosol | - | - | -
CLGAL | ATP + Cobyrinate + L-Glutamine + H2O → ADP + Cob(II)yrinate a,c diamide + L-Glutamate + Phosphate | cytosol | - | - | -
CYRDAR2_2 | Cob(II)yrinate a,c diamide + Reduced FMN + 3 H+ → Cob(I)yrinate a,c-diamide + FMN | cytosol | - | - | -
CBIATE | ATP + Cob(I)yrinate a,c-diamide + H+ → Adenosyl-cobyrinate a,c-diamide + Inorganic triphosphate | cytosol | - | - | -
ADCYRSE | Adenosyl-cobyrinate a,c-diamide + ATP + L-Glutamine + H2O → Adenosyl-cobyrate + ADP + L-Glutamate + Phosphate | cytosol | - | - | -
ADCPS1E | Adenosyl-cobyrate + D-1-Aminopropan-2-ol O-phosphate + ATP → Adenosyl-cobinamide phosphate + ADP + Phosphate | cytosol | - | - | -
ACBIPGT_2 | Adenosyl-cobinamide phosphate + GTP → Adenosine-GDP-cobinamide + H+ + Diphosphate | cytosol | - | - | -
ADOCBLS2_2 | N1-(5-Phospho-alpha-D-ribosyl)-5,6-dimethylbenzimidazole + Adenosine-GDP-cobinamide → Adenosylcobalamin + GMP + H+ | cytosol | - | - | -
BTS4E | S-Adenosyl-L-methionine + Dethiobiotin + Sulfurated → Biotin + 5'-Deoxyadenosine + L-Methionine + Unsulfurated | cytosol | - | - | -
CODSCL4MT_1: Cobalt precorrin 4 methyltransferase | S-Adenosyl-L-methionine + Cobalt-precorrin 4 → S-Adenosyl-L-homocysteine + Cobalt-precorrin-5a | cytosol | - | - | -
SAMU3 | S-Adenosyl-L-methionine + 7 H+ + Uroporphyrinogen III → S-Adenosyl-L-homocysteine + Precorrin-1 | cytosol | - | - | -
ALMPC | S-Adenosyl-L-methionine + Precorrin-1 → S-Adenosyl-L-homocysteine + Dihydrosirohydrochlorin + 8 H+ | cytosol | - | - | -
SCL | Co2+ + 5 H+ + Sirohydrochlorin ⇌ Cobalt-sirohydrochlorin | cytosol | - | - | -
CPC2MTE | S-Adenosyl-L-methionine + Cobalt-sirohydrochlorin → S-Adenosyl-L-homocysteine + Cobalt-factor III + H+ | cytosol | - | - | -
CP3S | Cobalt-factor III + Reduced electron acceptor ⇌ Cobalt-precorrin 3 + Oxidized electron acceptor + 6 H+ | cytosol | - | - | -
P9DH | Menaquinone 8 + Protoporphyrinogen IX → 4 H+ + Menaquinol 8 + Protoporphyrin | cytosol | - | - | -